AGORA2 Escherichia coli 9 0111: Fructose and mannose metabolism
Organism: Escherichia coli 9 0111
29 reactions and 53 genes.

- 2-(alpha-D-Mannosyl)-3-phosphoglycerate + Water ⇌ proton + 2(alpha-D-Mannosyl)-D-glycerate + hydrogenphosphate in the cytosol. alpha-D-mannosyl-3-phosphoglycerate phosphohydrolase, encoded by WP_000213425.1.
- beta-D-Fructose 2-phosphate + Water ⇌ D-Fructose + proton + hydrogenphosphate in the cytosol. D-Fructose 2-phosphate phosphatase, encoded by WP_001307855.1.
- ATP + D-Fructose → ADP + D-Fructose 6-phosphate + proton in the cytosol. Hexokinase (D-Fructose:ATP) (EC 2.7.1.1, 2.7.1.4), no gene assigned.
- ADP + D-Fructose 6-phosphate ⇌ AMP + D-Fructose 1,6-bisphosphate + proton in the cytosol. ADP:D-fructose-6-phosphate 1-phosphotransferase, encoded by WP_000350265.1 or WP_001300603.1 or EC90111_RS04645 or EC90111_RS07630.
- D-Mannitol 1-phosphate + Nicotinamide adenine dinucleotide ⇌ D-Fructose 6-phosphate + proton + Nicotinamide adenine dinucleotide - reduced in the cytosol. mannitol-1-phosphate 5-dehydrogenase (EC 1.1.1.17), encoded by (EC90111_RS10330 or WP_000645405.1) or (EC90111_RS10330 or WP_000645405.1).
- D-Mannose 6-phosphate ⇌ D-Fructose 6-phosphate in the cytosol. Mannose-6-Phosphate Isomerase (EC 5.3.1.8), encoded by WP_001170701.1 or EC90111_RS15340 or EC90111_RS20070.
- Nicotinamide adenine dinucleotide + D-Sorbitol 6-phosphate ⇌ D-Fructose 6-phosphate + proton + Nicotinamide adenine dinucleotide - reduced in the cytosol. sorbitol-6-phosphate dehydrogenase (EC 1.1.1.140), encoded by EC90111_RS22760 or EC90111_RS22760.
- ATP + D-Fructose → ADP + D-Fructose 1-phosphate + proton in the cytosol. Ketohexokinase (EC 2.7.1.3), encoded by EC90111_RS22530.
- D-Fructose 1-phosphate ⇌ Dihydroxyacetone phosphate + D-Glyceraldehyde in the cytosol. D-Fructose 1-Phosphate D-Glyceraldehyde-3-Phosphate-Lyase (EC 4.1.2.13), encoded by EC90111_RS24005 or WP_000440775.1.
- L-Fuculose 1-phosphate ⇌ Dihydroxyacetone phosphate + (S)-lactaldehyde in the cytosol. L-fuculose 1-phosphate aldolase (EC 4.1.2.17), encoded by EC90111_RS23275 or EC90111_RS06735.
- L-Rhamnulose 1-phosphate ⇌ Dihydroxyacetone phosphate + (S)-lactaldehyde in the cytosol. Rhamnulose-1-phosphate aldolase (EC 4.1.2.19), encoded by WP_001179764.1 or EC90111_RS12690.
- ATP + D-Glyceraldehyde → ADP + Glyceraldehyde 3-phosphate + proton in the cytosol. Triokinase (EC 2.7.1.28), encoded by WP_000706351.1 or EC90111_RS02995.
- D-glucose ⇌ D-Fructose in the cytosol. xylose isomerase (EC 5.3.1.5), encoded by (WP_001149592.1 or EC90111_RS10490) or (EC90111_RS19285 or WP_000790008.1).
- ATP + Erythritol ⇌ ADP + D-Erythritol 4-phosphate in the cytosol. ATP:erythritol 4-phosphotransferase, encoded by EC90111_RS18190 or WP_000136788.1.
- beta-D-fructofuranose 2,6-bisphosphate(4-) + Water → D-Fructose 6-phosphate + hydrogenphosphate in the cytosol. Fructose-2, 6-Bisphosphate 2-Phosphatase (EC 3.1.3.46), encoded by EC90111_RS02860.
- L-fucose ⇌ L-fuculose in the cytosol. L-fucose isomerase (EC 5.3.1.25), encoded by WP_000724173.1 or EC90111_RS23285.
- ATP + L-fuculose → ADP + L-Fuculose 1-phosphate + proton in the cytosol. L-fuculokinase (EC 2.7.1.51), encoded by (EC90111_RS23290 or WP_000808376.1) or WP_001171699.1.
- ATP + L-fucose → ADP + L-Fucose 1-phosphate + proton in the cytosol. Fucokinase (EC 2.7.1.52), encoded by WP_000091263.1 or EC90111_RS20605.
- ATP + D-Mannose → ADP + proton + D-Mannose 6-phosphate in the cytosol. Hexokinase (D-Mannose:ATP) (EC 2.7.1.1, 2.7.1.7), no gene assigned.
- D-Mannose 1-phosphate ⇌ D-Mannose 6-phosphate in the cytosol. Phosphomannomutase (EC 5.4.2.8), encoded by EC90111_RS20065 or EC90111_RS20005.
- GDP + proton + D-Mannose 1-phosphate → GDP-alpha-D-mannose(2-) + hydrogenphosphate in the cytosol. Mannose-1-Phosphate Guanylyltransferase (GDP) (EC 2.7.7.22), encoded by EC90111_RS20070 or EC90111_RS20070.
- GDP-alpha-D-mannose(2-) → GDP-4-dehydro-6-deoxy-alpha-D-mannose(2-) + Water in the cytosol. GDP-D-Mannose Dehydratase (EC 4.2.1.47), encoded by EC90111_RS20090 or WP_000048194.1 or WP_000360027.1 or EC90111_RS20020.
- GDP-4-dehydro-6-deoxy-alpha-D-mannose(2-) + proton + Nicotinamide adenine dinucleotide phosphate - reduced → GDP-L-fucose(2-) + Nicotinamide adenine dinucleotide phosphate in the cytosol. GDP-L-Fucose Synthase (EC 1.1.1.271), encoded by EC90111_RS20015 or EC90111_RS20085.
- Water + mannotriose (beta-1,4) ⇌ D-Galactose + Melibiose in the cytosol. Alpha-galactosidase (EC 3.2.1.22), encoded by EC90111_RS18800.
- Water + D-Mannitol 1-phosphate → D-Mannitol + hydrogenphosphate in the cytosol. mannitol 1 phosphatase, encoded by EC90111_RS12425.
- L-Rhamnose ⇌ L-Rhamnulose in the cytosol. L-rhamnose isomerase (EC 5.3.1.14), encoded by (EC90111_RS18310 or WP_000211486.1) or (WP_000211486.1 or EC90111_RS18310).
- ATP + L-Rhamnulose → ADP + proton + L-Rhamnulose 1-phosphate in the cytosol. rhamnulokinase (EC 2.7.1.5), encoded by EC90111_RS18305 or WP_000144072.1.
- Water + Nicotinamide adenine dinucleotide + Salicylaldehyde ⇌ 2 proton + Nicotinamide adenine dinucleotide - reduced + Salicylic acid, o-Hydroxybenzoic acid in the cytosol. salicylaldehyde:NAD+ oxidoreductase, encoded by WP_000799956.1 or WP_001289162.1 or EC90111_RS16085.
- Nicotinamide adenine dinucleotide phosphate - reduced + L-Sorbose 1-phosphate ⇌ Nicotinamide adenine dinucleotide phosphate + D-Sorbitol 6-phosphate in the cytosol. L-sorbose 1-phosphate reductase (EC 1.1.1.-), encoded by WP_000853221.1.

Genes: WP_000350265.1, WP_001300603.1, EC90111_RS04645, EC90111_RS07630, WP_000213425.1, WP_001307855.1, EC90111_RS18190, WP_000136788.1, EC90111_RS24005, WP_000440775.1, EC90111_RS02860, WP_000724173.1, EC90111_RS23285, EC90111_RS23290, WP_000808376.1, WP_001171699.1, EC90111_RS23275, EC90111_RS06735, WP_000091263.1, EC90111_RS20605, EC90111_RS20015, EC90111_RS20085, EC90111_RS20090, WP_000048194.1, WP_000360027.1, EC90111_RS20020, EC90111_RS22530, EC90111_RS10330, WP_000645405.1, EC90111_RS20070, WP_001170701.1, EC90111_RS15340, EC90111_RS18800, EC90111_RS12425, EC90111_RS20065, EC90111_RS20005, EC90111_RS18310, WP_000211486.1, EC90111_RS18305, WP_000144072.1, WP_001179764.1, EC90111_RS12690, EC90111_RS22760, WP_000799956.1, WP_001289162.1, EC90111_RS16085, WP_000853221.1, WP_000706351.1, EC90111_RS02995, WP_001149592.1, EC90111_RS10490, EC90111_RS19285, WP_000790008.1